One subsystem of AGORA2 Salmonella enterica subsp enterica serovar Montevideo str SARB30, a genome-scale metabolic model of Salmonella enterica subsp enterica serovar Montevideo str SARB30, version 2.01: 3 reactions and 2 genes.

reaction | equation | compartment | EC | gene rule | PMID
3-Hydroxy-OPC4-CoA :NAD+ Oxidoreductase | 3-Hydroxy-OPC4-CoA + NAD+ <=> 3-Oxo-OPC4-CoA + H+ + NADH | cytosol | - | SEEM030_RS46145 or SEEM030_RS25190 | -
3-Hydroxy-OPC6-CoA:NAD+ Oxidoreductase | 3-Hydroxy-OPC6-CoA + NAD+ <=> 3-Oxo-OPC6-CoA + H+ + NADH | cytosol | - | SEEM030_RS46145 or SEEM030_RS25190 | -
3-Hydroxy-OPC8-CoA:NAD+ Oxidoreductase | 3-Hydroxy-OPC8-CoA + NAD+ <=> 3-Oxo-OPC8-CoA + H+ + NADH | cytosol | - | SEEM030_RS25190 or SEEM030_RS46145 | -

Genes: SEEM030_RS46145, SEEM030_RS25190

Subsystem: Fatty acid biosynthesis